# Pyruvate metabolism - Asticcacaulis sp. DW145
KEGG pathway astd00620
Organism: Asticcacaulis sp. DW145 (Prokaryotes > Bacteria > Alphaproteobacteria > Asticcacaulis)
Derived from the reference map by orthology, which does not show that the pathway is active here.
Only part of this genome's gene assignments is listed here.
Class: Metabolism > Carbohydrate metabolism

Pyruvate oxidation, pyruvate => acetyl-CoA (module M00307, complete in this genome)
(1) Pyruvate + Thiamin diphosphate => 2-(alpha-Hydroxyethyl)thiamine diphosphate. Pyruvate + Thiamin diphosphate <=> 2-(alpha-Hydroxyethyl)thiamine diphosphate + CO2 (R00014, EC 1.2.4.1). Catalysed by pyruvate dehydrogenase E1 component subunit alpha: pdhA (ATDW_29230); pyruvate dehydrogenase E1 component subunit beta: ATDW_29220.
(2) 2-(alpha-Hydroxyethyl)thiamine diphosphate + Enzyme N6-(lipoyl)lysine <=> [Dihydrolipoyllysine-residue acetyltransferase] S-acetyldihydrolipoyllysine + Thiamin diphosphate (R03270, EC 1.2.4.1). Catalysed by pyruvate dehydrogenase E1 component subunit alpha: pdhA; pyruvate dehydrogenase E1 component subunit beta: ATDW_29220.
(3) [Dihydrolipoyllysine-residue acetyltransferase] S-acetyldihydrolipoyllysine <=> Acetyl-CoA + Enzyme N6-(dihydrolipoyl)lysine. Acetyl-CoA + Enzyme N6-(dihydrolipoyl)lysine <=> CoA + [Dihydrolipoyllysine-residue acetyltransferase] S-acetyldihydrolipoyllysine (R02569, EC 2.3.1.12). Catalysed by pyruvate dehydrogenase E2 component (dihydrolipoyllysine-residue acetyltransferase): ATDW_29210.
* Alternative to steps 1-3: Pyruvate => Acetyl-CoA. Pyruvate + CoA + NAD+ <=> Acetyl-CoA + CO2 + NADH + H+ (R00209, EC 1.2.1.104). Catalysed by pyruvate dehydrogenase E1 component subunit alpha: pdhA; pyruvate dehydrogenase E1 component subunit beta: ATDW_29220; dihydrolipoyl dehydrogenase: lpdA (ATDW_02260), lpdA (ATDW_29200); pyruvate dehydrogenase E2 component (dihydrolipoyllysine-residue acetyltransferase): ATDW_29210.
(4) Enzyme N6-(dihydrolipoyl)lysine <=> Enzyme N6-(lipoyl)lysine. Enzyme N6-(dihydrolipoyl)lysine + NAD+ <=> Enzyme N6-(lipoyl)lysine + NADH + H+ (R07618, EC 1.8.1.4). Catalysed by dihydrolipoyl dehydrogenase: lpdA.

CAM (Crassulacean acid metabolism), dark (module M00168, complete in this genome)
(1) Phosphoenolpyruvate + CO2 => Oxaloacetate. Orthophosphate + Oxaloacetate <=> H2O + Phosphoenolpyruvate + CO2 (R00345, EC 4.1.1.31). Catalysed by phosphoenolpyruvate carboxylase: ppc (ATDW_17830).
(2) Oxaloacetate <=> (S)-Malate. (S)-Malate + NAD+ <=> Oxaloacetate + NADH + H+ (R00342, EC 1.1.1.37). Catalysed by malate dehydrogenase: mdh (ATDW_01890).

CAM (Crassulacean acid metabolism), light (module M00169, complete in this genome)
(1) (S)-Malate <=> Pyruvate + CO2. (S)-Malate + NADP+ <=> Pyruvate + CO2 + NADPH + H+ (R00216, EC 1.1.1.40). Catalysed by malate dehydrogenase (oxaloacetate-decarboxylating)(NADP+): ATDW_01750.
(2) Pyruvate <=> Phosphoenolpyruvate. ATP + Pyruvate + Orthophosphate <=> AMP + Phosphoenolpyruvate + Diphosphate (R00206, EC 2.7.9.1). Catalysed by pyruvate, orthophosphate dikinase: ppdK (ATDW_31220).

Further reactions
* Phosphoenolpyruvate => Pyruvate. ATP + Pyruvate <=> ADP + Phosphoenolpyruvate (R00200, EC 2.7.1.40). Catalysed by pyruvate kinase: pyk (ATDW_17250).
* Acetate <=> Acetyl adenylate. ATP + Acetate <=> Diphosphate + Acetyl adenylate (R00316, EC 6.2.1.1). Catalysed by acetyl-CoA synthetase: acs (ATDW_05510).
* Acetyl adenylate <=> Acetyl-CoA. Acetyl adenylate + CoA <=> AMP + Acetyl-CoA (R00236, EC 6.2.1.1). Catalysed by acetyl-CoA synthetase: acs.
* Acetyl-CoA => (S)-Malate. (S)-Malate + CoA <=> Acetyl-CoA + H2O + Glyoxylate (R00472, EC 2.3.3.9). Catalysed by malate synthase: ATDW_17550.
* Acetate <=> Acetyl-CoA. Succinyl-CoA + Acetate <=> Acetyl-CoA + Succinate (R10343, EC 2.8.3.18). Catalysed by succinyl-CoA:acetate CoA-transferase: ATDW_00400.
* Acetyl-CoA => Malonyl-CoA. ATP + Acetyl-CoA + HCO3- <=> ADP + Orthophosphate + Malonyl-CoA (R00742, EC 6.4.1.2). Catalysed by acetyl-CoA carboxylase, biotin carboxylase subunit: accC (ATDW_30130); acetyl-CoA carboxylase carboxyl transferase subunit beta: ATDW_21990; acetyl-CoA carboxylase biotin carboxyl carrier protein: ATDW_30120.
* Phosphoenolpyruvate => Pyruvate. Nucleoside triphosphate + Pyruvate <=> NDP + Phosphoenolpyruvate (R02320, EC 2.7.1.40). Catalysed by pyruvate kinase: pyk.
* (S)-Malate <=> Fumarate. (S)-Malate <=> Fumarate + H2O (R01082, EC 4.2.1.2). Catalysed by fumarate hydratase, class II: fumC (ATDW_16510).
* (S)-Lactate => Pyruvate. (S)-Lactate + 2 Ferricytochrome c <=> Pyruvate + 2 Ferrocytochrome c + 2 H+ (R00196, EC 1.1.2.3). Catalysed by L-lactate dehydrogenase (cytochrome): lldD (ATDW_33730).
* Ethanol <=> Acetaldehyde. Ethanol + NADP+ <=> Acetaldehyde + NADPH + H+ (R00746, EC 1.1.1.2). Catalysed by alcohol dehydrogenase (NADP+): ATDW_31960.
* Acetaldehyde <=> Acetate. Acetaldehyde + NADP+ + H2O <=> Acetate + NADPH + H+ (R00711, EC 1.2.1.-). Catalysed by aldehyde dehydrogenase: ATDW_15880.
* Ethanol <=> Acetaldehyde. Ethanol + NAD+ <=> Acetaldehyde + NADH + H+ (R00754, EC 1.1.1.1). Catalysed by S-(hydroxymethyl)glutathione dehydrogenase / alcohol dehydrogenase: ATDW_30850; alcohol dehydrogenase, propanol-preferring: adhP (ATDW_15890).
* (R)-S-Lactoylglutathione => (R)-Lactate. (R)-S-Lactoylglutathione + H2O <=> Glutathione + (R)-Lactate (R01736, EC 3.1.2.6). Catalysed by hydroxyacylglutathione hydrolase: gloB (ATDW_16390), ATDW_29900.
* (R)-Lactaldehyde <=> Methylglyoxal. (R)-Lactaldehyde + NAD+ <=> Methylglyoxal + NADH + H+ (R02527, EC 1.1.1.79). Catalysed by glyoxylate/hydroxypyruvate reductase: ATDW_25150.
* (R)-S-Lactoylglutathione <=> Methylglyoxal. (R)-S-Lactoylglutathione <=> Glutathione + Methylglyoxal (R02530, EC 4.4.1.5). Catalysed by lactoylglutathione lyase: ATDW_18180.

Modules complete in this genome
* CAM (Crassulacean acid metabolism), dark (M00168)
* Pyruvate oxidation, pyruvate => acetyl-CoA (M00307)
* CAM (Crassulacean acid metabolism), light (M00169)
